Glutathione Metabolism (SMP0406085)

Organism: Fusobacterium nucleatum subsp. animalis 7_1
Category: Metabolite Pathway / Metabolic
Propagated by homology from SMP0000853

Description
The biosynthesis of glutathione starts with the introduction of L-glutamic acid through either a glutamate:sodium symporter, glutamate / aspartate : H+ symporter GltP or a glutamate / aspartate ABC transporter. Once in the cytoplasm, L-glutamice acid reacts with L-cysteine through an ATP glutamate-cysteine ligase resulting in gamma-glutamylcysteine. This compound reacts which Glycine through an ATP driven glutathione synthetase thus catabolizing Glutathione. This compound is metabolized through a spontaneous reaction with an oxidized glutaredoxin resulting in a reduced glutaredoxin and an oxidized glutathione. This compound is reduced by a NADPH glutathione reductase resulting in a glutathione. Glutathione can then be degraded into various different glutathione containing compounds by reacting with a napthalene or Bromobenzene-2,3-oxide through a glutathione S-transferase.